Nostoc_sp__PCC_7107_net_KBase_model (jackmeersman/ComputationalBiologyResearch): Phenylpropanoid biosynthesis
Organism: Nostoc sp. PCC 7107
5 reactions and 3 genes.
The model file names no subsystems; reactions are grouped by the subsystem or pathway that their identifiers have in BiGG, VMH, KEGG or MetaCyc, so a group may be only a fragment of its pathway.

reaction | equation | compartment | EC | gene rule | PMID
rxn05142_c0: sinapoyl aldehyde:NAD oxidoreductase | H2O + NAD + Sinapaldehyde ⇌ NADH + 2 H+ + Sinapate | cytosol_0 | 1.2.1.68 | kb|g.26316.CDS.1 | -
rxn05143_c0: sinapoyl aldehyde:NADP oxidoreductase | H2O + NADP + Sinapaldehyde ⇌ NADPH + 2 H+ + Sinapate | cytosol_0 | 1.2.1.68 | kb|g.26316.CDS.1 | -
rxn01713_c0: UDPglucose:sinapate D-glucosyltransferase | UDP-glucose + H+ + Sinapate ⇌ UDP + 1-O-Sinapoyl-beta-D-glucose | cytosol_0 | 2.4.1.120, 2.4.1.126 | kb|g.26316.CDS.1389 or kb|g.26316.CDS.3732 | -
rxn03970_c0: Coniferyl aldehyde:NAD oxidoreductase | H2O + NAD + Ferulaldehyde ⇌ NADH + 2 H+ + Ferulate | cytosol_0 | 1.2.1.68 | kb|g.26316.CDS.1 | -
rxn03971_c0: Coniferyl aldehyde:NADP oxidoreductase | H2O + NADP + Ferulaldehyde ⇌ NADPH + 2 H+ + Ferulate | cytosol_0 | 1.2.1.68 | kb|g.26316.CDS.1 | -

Genes: kb|g.26316.CDS.1, kb|g.26316.CDS.1389, kb|g.26316.CDS.3732